iCTH728 (maranasgroup/iCTH669): Propanoate metabolism
Organism: an organism or community that the file does not name
5 reactions and 12 genes.
The model file names no subsystems; reactions are grouped by the subsystem or pathway that their identifiers have in BiGG, VMH, KEGG or MetaCyc, so a group may be only a fragment of its pathway.

1. Propionyladenylate:CoA propionyltransferase, EC 6.2.1.1, 6.2.1.17
   CoA_c + Propionyladenylate <-> AMP_c + H plus c + Propionyl CoA c  (cytosol)
   Genes: CLO1313_RS08515_CDS_1
   KEGG R00926; MetaNetX MNXR5630

2. Propionyl-CoA carboxylase, EC 6.4.1.3
   ATP_c + CO2_c + H2O_c + Propionyl CoA c -> ADP_c + 2 H plus c + D methylmalonyl CoA c + Phosphate_c  (cytosol)
   Genes: CLO1313_RS07700_CDS_1
   KEGG R01859

3. 2 HydroxybutyrateNAD oxidoreductase, EC 1.1.1.27
   2 Hydroxybutyrate c + NAD_c -> 2 Oxobutyrate c + H plus c + NADH_c  (cytosol)
   Genes: CLO1313_RS05890_CDS_1 or CLO1313_RS09495_CDS_1
   KEGG R01000; MetaNetX MNXR96

4. 2-oxobutanoate:ferredoxin 2-oxidoreductase (CoA-propanoylating), EC 1.2.7.1, 1.2.7.2
   2 Oxobutyrate c + CoA_c + 2 Oxidizedferredoxin_c -> CO2_c + 2 Reducedferredoxin_c + H plus c + Propionyl CoA c  (cytosol)
   Genes: CLO1313_RS00125_CDS_1 or CLO1313_RS01945_CDS_1 or CLO1313_RS00130_CDS_1 or CLO1313_RS01950_CDS_1 or CLO1313_RS00120_CDS_1 or CLO1313_RS00115_CDS_1 or (CLO1313_RS01940_CDS_1 and CLO1313_RS01935_CDS_1)
   KEGG R01199; MetaNetX MNXR6978

5. propane-1,2-diol hydro-lyase, EC 4.2.1.28
   R 1 2 Propanediol c -> H2O_c + Propanal_c  (cytosol)
   KEGG R02376